One subsystem of Path2Models BMID000000142514, a genome-scale metabolic model of Corynebacterium pseudotuberculosis 267: 25 reactions and 14 genes.
The model assigns no subsystems; reactions are grouped by the KEGG pathway of their KEGG reaction, so a group may be only a fragment of its pathway. Arrows are two-way because the pipeline did not curate directions.

1. 5,10-methylenetetrahydrofolate,NADPH:dUMP C-methyltransferase, EC 2.1.1.148
   H(+) + (6R)-5,10-methylenetetrahydrofolate + dUMP + NADPH <=> dTMP + NADP(+) + (6S)-5,6,7,8-tetrahydrofolate  (intracellular)
   Genes: Cp267_1322

2. 5,10-Methylenetetrahydrofolate:dUMP C-methyltransferase, EC 2.1.1.45
   (6R)-5,10-methylenetetrahydrofolate + dUMP <=> dTMP + dihydrofolate(2-)  (intracellular)
   Genes: Cp267_0661

3. 5,6,7,8-tetrahydrofolate:NAD+ oxidoreductase, EC 1.5.1.3
   H(+) + NADH(2-) + dihydrofolate(2-) <=> (6S)-5,6,7,8-tetrahydrofolate + NAD(+)  (intracellular)
   Genes: Cp267_0660

4. dihydrofolate:NAD+ oxidoreductase, EC 1.5.1.3
   H(+) + NADH(2-) + folate <=> dihydrofolate(2-) + NAD(+)  (intracellular)
   Genes: Cp267_0660

5. 5,6,7,8-tetrahydrofolate:NADP+ oxidoreductase, EC 1.5.1.3
   H(+) + dihydrofolate(2-) + NADPH <=> NADP(+) + (6S)-5,6,7,8-tetrahydrofolate  (intracellular)
   Genes: Cp267_0660

6. dihydrofolate:NADP+ oxidoreductase, EC 1.5.1.3
   H(+) + NADPH + folate <=> dihydrofolate(2-) + NADP(+)  (intracellular)
   Genes: Cp267_0660

7. 5-methyltetrahydrofolate:NADP+ oxidoreductase, EC 1.5.1.20, 1.7.99.5
   H(+) + (6R)-5,10-methylenetetrahydrofolate + NADPH <=> 5-methyltetrahydrofolate(2-) + NADP(+)  (intracellular)
   Genes: Cp267_1465

8. 5-Methyltetrahydrofolate:L-homocysteine S-methyltransferase, EC 2.1.1.13, 2.1.1.14
   L-methionine zwitterion + (6S)-5,6,7,8-tetrahydrofolate <=> homocysteine zwitterion + 5-methyltetrahydrofolate(2-)  (intracellular)
   Genes: Cp267_1098

9. 5-methyltetrahydrofolate:NAD+ oxidoreductase, EC 1.5.1.20
   H(+) + NADH(2-) + (6R)-5,10-methylenetetrahydrofolate <=> 5-methyltetrahydrofolate(2-) + NAD(+)  (intracellular)
   Genes: Cp267_1465

10. 5-methyltetrahydrofolate:ferredoxin oxidoreductase, EC 1.5.7.1
   2 H(+) + 2 reduced ferredoxin + (6R)-5,10-methylenetetrahydrofolate <=> 2 oxidized ferredoxin + 5-methyltetrahydrofolate(2-)  (intracellular)
   Genes: Cp267_1465

11. 5,6,7,8-tetrahydrofolate:NAD+ oxidoreductase, EC 1.5.1.3
   2 H(+) + 2 NADH(2-) + folate <=> (6S)-5,6,7,8-tetrahydrofolate + 2 NAD(+)  (intracellular)
   Genes: Cp267_0660

12. 5,10-methylenetetrahydrofolate:NAD+ oxidoreductase, EC 1.5.1.15, 1.5.1.5
   (6R)-5,10-methylenetetrahydrofolate + NAD(+) <=> NADH(2-) + (6R)-5,10-methenyltetrahydrofolate  (intracellular)
   Genes: Cp267_0466

13. R04326, EC 2.1.2.2
   H2O + N(1)-(5-phospho-D-ribosyl)glycinamide(1-) + (6R)-5,10-methenyltetrahydrofolate <=> 2 H(+) + N(2)-formyl-N(1)-(5-phospho-D-ribosyl)glycinamide(2-) + (6S)-5,6,7,8-tetrahydrofolate  (intracellular)
   Genes: Cp267_0674 or Cp267_1908

14. 10-Formyltetrahydrofolate:5'-phosphoribosylglycinamide formyltransferase, EC 2.1.2.2
   H(+) + N(2)-formyl-N(1)-(5-phospho-D-ribosyl)glycinamide(2-) + (6S)-5,6,7,8-tetrahydrofolate <=> 10-formyltetrahydrofolate(2-) + N(1)-(5-phospho-D-ribosyl)glycinamide(1-)  (intracellular)
   Genes: Cp267_0674 or Cp267_1908 or Cp267_0675 or Cp267_1090

15. 10-Formyltetrahydrofolate:5'-phosphoribosyl-5-amino-4-imidazolecarboxamide formyltransferase, EC 2.1.2.3
   10-formyltetrahydrofolate(2-) + 5-amino-1-(5-phospho-D-ribosyl)imidazole-4-carboxamide(2-) <=> 5-formamido-1-(5-phospho-D-ribosyl)imidazole-4-carboxamide(2-) + (6S)-5,6,7,8-tetrahydrofolate  (intracellular)
   Genes: Cp267_0675 or Cp267_0674 or Cp267_1090 or Cp267_1908

16. 5,10-Methylenetetrahydrofolate:glycine hydroxymethyltransferase, EC 2.1.2.1
   (6R)-5,10-methylenetetrahydrofolate + H2O + glycine <=> L-serine + (6S)-5,6,7,8-tetrahydrofolate  (intracellular)
   Genes: Cp267_0762 or Cp267_1497

17. S-aminomethyldihydrolipoylprotein:(6S)-tetrahydrofolate aminomethyltransferase (ammonia-forming), EC 2.1.2.10
   NH4(+) + dihydrolipoylprotein + (6R)-5,10-methylenetetrahydrofolate <=> (6S)-5,6,7,8-tetrahydrofolate + S(8)-aminomethyldihydrolipoylprotein  (intracellular)
   Genes: Cp267_1497 or Cp267_0762

18. 10-Formyltetrahydrofolate:L-methionyl-tRNA N-formyltransferase, EC 2.1.2.9
   (6S)-5,6,7,8-tetrahydrofolate + N-formylmethionyl-tRNA(fMet) <=> 10-formyltetrahydrofolate(2-) + Met-tRNA(Met)  (intracellular)
   Genes: Cp267_1170

19. 5,10-Methenyltetrahydrofolate 5-hydrolase (decyclizing), EC 3.5.4.9, 6.3.4.3
   H2O + (6R)-5,10-methenyltetrahydrofolate <=> H(+) + 10-formyltetrahydrofolate(2-)  (intracellular)
   Genes: Cp267_0466

20. Formate:tetrahydrofolate ligase (ADP-forming), EC 3.5.4.9, 6.3.4.3
   ATP + formate + (6S)-5,6,7,8-tetrahydrofolate <=> 10-formyltetrahydrofolate(2-) + ADP + phosphate  (intracellular)
   Genes: Cp267_1090 or Cp267_0674 or Cp267_0675 or Cp267_1908

21. 5,6,7,8-tetrahydrofolate:NADP+ oxidoreductase, EC 1.5.1.3
   2 H(+) + 2 NADPH + folate <=> 2 NADP(+) + (6S)-5,6,7,8-tetrahydrofolate  (intracellular)
   Genes: Cp267_0660

22. 5,10-methylenetetrahydrofolate:NADP+ oxidoreductase, EC 1.5.1.5
   (6R)-5,10-methylenetetrahydrofolate + NADP(+) <=> (6R)-5,10-methenyltetrahydrofolate + NADPH  (intracellular)
   Genes: Cp267_0466

23. 5-Formyltetrahydrofolate cyclo-ligase (ADP-forming), EC 6.3.3.2
   H(+) + ATP + 5-Formyltetrahydrofolate <=> H(+) + (6R)-5,10-methenyltetrahydrofolate + ADP + phosphate  (intracellular)
   Genes: Cp267_0697

24. S-Aminomethyldihydrolipoylprotein:(6S)-tetrahydrofolate aminomethyltransferase (ammonia-forming), EC 2.1.2.10
   H2O + (6R)-5,10-methenyltetrahydrofolate <=> H(+) + 5-Formyltetrahydrofolate  (intracellular)
   Genes: Cp267_1497

25. 5,10-Methylenetetrahydrofolate:D-alanine 2-hydroxymethyltransferase, EC 2.1.2.7
   D-alanine zwitterion + (6R)-5,10-methylenetetrahydrofolate + H2O <=> 2-methylserine zwitterion + (6S)-5,6,7,8-tetrahydrofolate  (intracellular)
   Genes: Cp267_0762 or Cp267_1497

Genes: Cp267_0674, Cp267_1908, Cp267_0675, Cp267_1090, Cp267_1322, Cp267_0661, Cp267_0762, Cp267_1497, Cp267_1098, Cp267_0660, Cp267_1465, Cp267_0466, Cp267_0697, Cp267_1170

Subsystem: One carbon pool by folate